Pathway: Metabolic pathways - Culicoides brevitarsis (part 6 of 9)
KEGG pathway cbri01100
Organism: Culicoides brevitarsis (Eukaryotes > Animals > Insects > Diptera)
The steps and any description are KEGG's general ones. This genome's genes are matched to them by orthology.

[Further reactions]
- L-Threonine <=> L-2-Amino-3-oxobutanoic acid. L-Threonine + NAD+ <=> L-2-Amino-3-oxobutanoic acid + NADH + H+ (R01465, EC 1.1.1.103). Catalysed by threonine 3-dehydrogenase: Tdh (134827175).
- D-Aspartate <=> Oxaloacetate. D-Aspartate + H2O + Oxygen <=> Oxaloacetate + Ammonia + Hydrogen peroxide (R00359, EC 1.4.3.1). Catalysed by D-aspartate oxidase: Daao1 (134829912), 134831476.
- Acetate <=> Acetyl adenylate. ATP + Acetate <=> Diphosphate + Acetyl adenylate (R00316, EC 6.2.1.1). Catalysed by acetyl-CoA synthetase: AcCoAS.
- Acetyl adenylate <=> Acetyl-CoA. Acetyl adenylate + CoA <=> AMP + Acetyl-CoA (R00236, EC 6.2.1.1). Catalysed by acetyl-CoA synthetase: AcCoAS.
- Acetaldehyde <=> Acetate. Acetaldehyde + NAD+ + H2O <=> Acetate + NADH + H+ (R00710, EC 1.2.1.3). Catalysed by aldehyde dehydrogenase (NAD+): 134829962, Aldh; aldehyde dehydrogenase family 7 member A1: Aldh7A1.
- Acetaldehyde <=> Acetate. Acetaldehyde + NADP+ + H2O <=> Acetate + NADPH + H+ (R00711, EC 1.2.1.5). Catalysed by aldehyde dehydrogenase (NAD(P)+): Aldh-III, 134834159.
- Acetyl phosphate <=> Acetate. Acetyl phosphate + H2O <=> Acetate + Orthophosphate (R00317, EC 3.6.1.7). Catalysed by acylphosphatase: 134830573, 134838521.
- Pyruvate <=> Acetyl-CoA. Pyruvate + CoA + NAD+ <=> Acetyl-CoA + CO2 + NADH + H+ (R00209, EC 1.2.1.104). Catalysed by pyruvate dehydrogenase E1 component subunit alpha: 134827109, 134827694, 134833758; pyruvate dehydrogenase E1 component subunit beta: Pdhb (134835784); dihydrolipoyl dehydrogenase: 134828920; pyruvate dehydrogenase E2 component (dihydrolipoyllysine-residue acetyltransferase): muc (134830133).
- Pyruvate <=> (S)-Lactate. (S)-Lactate + NAD+ <=> Pyruvate + NADH + H+ (R00703, EC 1.1.1.27). Catalysed by L-lactate dehydrogenase: 134826947.
- Pyruvate <=> L-Cysteine. L-Cysteine + H2O <=> Hydrogen sulfide + Pyruvate + Ammonia (R00782, EC 4.4.1.1, 4.4.1.13). Catalysed by kynurenine---oxoglutarate transaminase / cysteine-S-conjugate beta-lyase / glutamine---phenylpyruvate transaminase: Kyat; cystathionine gamma-lyase: 134832602, 134833031, 134834530, 134834727.
- L-Cystine <=> Thiocysteine. L-Cystine + H2O <=> Pyruvate + Ammonia + Thiocysteine (R02408, EC 4.4.1.1, 4.4.1.13). Catalysed by kynurenine---oxoglutarate transaminase / cysteine-S-conjugate beta-lyase / glutamine---phenylpyruvate transaminase: Kyat; cystathionine gamma-lyase: 134832602, 134833031, 134834530, 134834727.
- L-Cysteate <=> 3-Sulfopyruvate. L-Cysteate + 2-Oxoglutarate <=> 3-Sulfopyruvate + L-Glutamate (R02433, EC 2.6.1.1). Catalysed by aspartate aminotransferase, cytoplasmic: Got1; aspartate aminotransferase, mitochondrial: Got2.
- 3-Sulfinylpyruvate <=> 3-Sulfino-L-alanine. 3-Sulfino-L-alanine + 2-Oxoglutarate <=> 3-Sulfinylpyruvate + L-Glutamate (R02619, EC 2.6.1.1). Catalysed by aspartate aminotransferase, cytoplasmic: Got1; aspartate aminotransferase, mitochondrial: Got2.
- 3-Sulfino-L-alanine <=> L-Cysteine. L-Cysteine + Oxygen <=> 3-Sulfino-L-alanine (R00893, EC 1.13.11.20). Catalysed by cysteine dioxygenase: 134834988.
- L-Cysteine + [Enzyme]-cysteine <=> [Enzyme]-S-sulfanylcysteine. [Enzyme]-cysteine + L-Cysteine <=> [Enzyme]-S-sulfanylcysteine + L-Alanine (R07460, EC 2.8.1.7). Catalysed by cysteine desulfurase: Nfs1 (134831349).
- 3-Sulfino-L-alanine <=> Hypotaurine. 3-Sulfino-L-alanine <=> Hypotaurine + CO2 (R02466, EC 4.1.1.15, 4.1.1.29). Catalysed by glutamate decarboxylase: Gad1; sulfinoalanine decarboxylase / aspartate 1-decarboxylase: black, 134837785, 134838480.
- Taurine <=> L-Cysteate. L-Cysteate <=> Taurine + CO2 (R01682, EC 4.1.1.15, 4.1.1.29). Catalysed by glutamate decarboxylase: Gad1; sulfinoalanine decarboxylase / aspartate 1-decarboxylase: black, 134837785, 134838480.
- Mercaptopyruvate <=> L-Cysteine. L-Cysteine + 2-Oxoglutarate <=> Mercaptopyruvate + Glutamate (R00896, EC 2.6.1.1). Catalysed by aspartate aminotransferase, cytoplasmic: Got1; aspartate aminotransferase, mitochondrial: Got2.
- Phosphoenolpyruvate <=> Pyruvate. Nucleoside triphosphate + Pyruvate <=> NDP + Phosphoenolpyruvate (R02320, EC 2.7.1.40). Catalysed by pyruvate kinase: 134835582.
- 2-Oxoglutarate <=> Succinyl-CoA. 2-Oxoglutarate + CoA + NAD+ <=> Succinyl-CoA + CO2 + NADH + H+ (R08549, EC 1.2.1.105). Catalysed by 2-oxoglutarate dehydrogenase E1 component: Nc73EF; dihydrolipoyl dehydrogenase: 134828920; 2-oxoglutarate dehydrogenase E2 component (dihydrolipoamide succinyltransferase): 134833231.
- D-Glutamate <=> D-Glutamine. D-Glutamine + H2O <=> D-Glutamate + Ammonia (R01579, EC 3.5.1.2). Catalysed by glutaminase: GLS, 134828349.
- 2-Methylpropanoyl-CoA <=> 2-Methylprop-2-enoyl-CoA. 2-Methylpropanoyl-CoA + Acceptor <=> 2-Methylprop-2-enoyl-CoA + Reduced acceptor (R02661, EC 1.3.8.1, 1.3.8.5, 1.3.8.7). Catalysed by butyryl-CoA dehydrogenase: 134830708, Arc42; acyl-CoA dehydrogenase: Mcad; short-chain 2-methylacyl-CoA dehydrogenase: 134829371, 134829379, 134830043, 134830045.
- 2-Methylprop-2-enoyl-CoA <=> (S)-3-Hydroxyisobutyryl-CoA. 2-Methylprop-2-enoyl-CoA + H2O <=> (S)-3-Hydroxyisobutyryl-CoA (R04224, EC 4.2.1.17). Catalysed by enoyl-CoA hydratase: Echs1; enoyl-CoA hydratase / long-chain 3-hydroxyacyl-CoA dehydrogenase: Mtpalpha.
- (S)-3-Hydroxyisobutyryl-CoA <=> (S)-3-Hydroxyisobutyrate. (S)-3-Hydroxyisobutyryl-CoA + H2O <=> CoA + (S)-3-Hydroxyisobutyrate (R05064, EC 3.1.2.4). Catalysed by 3-hydroxyisobutyryl-CoA hydrolase: Hibch.
- (S)-3-Hydroxyisobutyrate <=> (S)-Methylmalonate semialdehyde. (S)-3-Hydroxyisobutyrate + NAD+ <=> (S)-Methylmalonate semialdehyde + NADH + H+ (R05066, EC 1.1.1.31). Catalysed by 3-hydroxyisobutyrate/3-hydroxypropionate dehydrogenase: 134829394.
- (S)-Methylmalonate semialdehyde <=> Propanoyl-CoA. (S)-Methylmalonate semialdehyde + CoA + NAD+ <=> Propanoyl-CoA + CO2 + NADH + H+ (R00935, EC 1.2.1.27). Catalysed by malonate-semialdehyde dehydrogenase (acetylating) / methylmalonate-semialdehyde dehydrogenase: 134837739.
- (S)-Methylmalonate semialdehyde <=> Methylmalonate. (S)-Methylmalonate semialdehyde + NAD+ + H2O <=> Methylmalonate + NADH + H+ (R03869, EC 1.2.1.3). Catalysed by aldehyde dehydrogenase (NAD+): 134829962, Aldh; aldehyde dehydrogenase family 7 member A1: Aldh7A1.
- (S)-Methylmalonate semialdehyde <=> L-3-Aminoisobutanoate. L-3-Aminoisobutanoate + 2-Oxoglutarate <=> (S)-Methylmalonate semialdehyde + L-Glutamate (R04188, EC 2.6.1.22). Catalysed by 4-aminobutyrate aminotransferase / (S)-3-amino-2-methylpropionate transaminase: Gabat.
- 2-Methylpropanoyl-CoA <=> [Dihydrolipoyllysine-residue (2-methylpropanoyl)transferase] S-(2-methylpropanoyl)dihydrolipoyllysine. 2-Methylpropanoyl-CoA + Enzyme N6-(dihydrolipoyl)lysine <=> CoA + [Dihydrolipoyllysine-residue (2-methylpropanoyl)transferase] S-(2-methylpropanoyl)dihydrolipoyllysine (R02662, EC 2.3.1.168). Catalysed by 2-oxoisovalerate dehydrogenase E2 component (dihydrolipoyl transacylase): Dbct.
- (9Z,12Z,15Z)-Octadecatrienoic acid <=> Phosphatidylcholine. Phosphatidylcholine + H2O <=> 1-Acyl-sn-glycero-3-phosphocholine + (9Z,12Z,15Z)-Octadecatrienoic acid (R07859, EC 3.1.1.4). Catalysed by secretory phospholipase A2: 134826962, 134829152, GXIVsPLA2 (134830991), 134833832, 134838512; calcium-independent phospholipase A2: 134833396, 134838475.
- Phosphatidylcholine <=> Phosphatidate. Phosphatidylcholine + H2O <=> Phosphatidate + Choline (R01310, EC 3.1.4.4). Catalysed by phospholipase D1/2: Pld (134827500); phospholipase D3/4: 134833416.
- Phosphatidylcholine <=> Phosphatidylserine. Phosphatidylcholine + L-Serine <=> Phosphatidylserine + Choline (R07377). Catalysed by phosphatidylserine synthase 1: l(3)77CDf (134836874).
- Phenylpyruvate <=> 2-Hydroxyphenylacetate. Phenylpyruvate + Oxygen <=> 2-Hydroxyphenylacetate + CO2 (R01372, EC 1.13.11.27). Catalysed by 4-hydroxyphenylpyruvate dioxygenase: 134826980.
- Phenylacetic acid <=> Phenylacetaldehyde. Phenylacetaldehyde + NAD+ + H2O <=> Phenylacetic acid + NADH + H+ (R02536, EC 1.2.1.5). Catalysed by aldehyde dehydrogenase (NAD(P)+): Aldh-III, 134834159.
- Phenylacetic acid <=> Phenylacetaldehyde. Phenylacetaldehyde + NADP+ + H2O <=> Phenylacetic acid + NADPH + H+ (R02537, EC 1.2.1.5). Catalysed by aldehyde dehydrogenase (NAD(P)+): Aldh-III, 134834159.
- 3-Fumarylpyruvate <=> Fumarate + Pyruvate. 3-Fumarylpyruvate + H2O <=> Fumarate + Pyruvate (R01085, EC 3.7.1.5). Catalysed by acylpyruvate hydrolase: 134830800.
- L-Phenylalanine <=> Phenethylamine. L-Phenylalanine <=> Phenethylamine + CO2 (R00699, EC 4.1.1.28). Catalysed by aromatic-L-amino-acid/L-tryptophan decarboxylase: 134832110.
- L-Phenylalanine <=> L-Tyrosine. Tetrahydrobiopterin + L-Phenylalanine + Oxygen <=> Dihydrobiopterin + L-Tyrosine + H2O (R01795, EC 1.14.16.1). Catalysed by phenylalanine-4-hydroxylase: 134829380.
- L-Tyrosine + 3,4-Dihydroxy-L-phenylalanine <=> Dopaquinone. 3,4-Dihydroxy-L-phenylalanine + L-Tyrosine + Oxygen <=> Dopaquinone + 3,4-Dihydroxy-L-phenylalanine + H2O (R02078, EC 1.14.18.1). Catalysed by tyrosinase: 134836393.
- 4-Hydroxyphenylacetaldehyde <=> 4-Hydroxyphenylacetate. 4-Hydroxyphenylacetaldehyde + NAD+ + H2O <=> 4-Hydroxyphenylacetate + NADH + H+ (R02695, EC 1.2.1.5). Catalysed by aldehyde dehydrogenase (NAD(P)+): Aldh-III, 134834159.
- 4-Hydroxyphenylacetaldehyde <=> 4-Hydroxyphenylacetate. 4-Hydroxyphenylacetaldehyde + NADP+ + H2O <=> 4-Hydroxyphenylacetate + NADPH + H+ (R02697, EC 1.2.1.5). Catalysed by aldehyde dehydrogenase (NAD(P)+): Aldh-III, 134834159.
- Caffeate <=> Caffeoyl-CoA. ATP + Caffeate + CoA <=> AMP + Diphosphate + Caffeoyl-CoA (R01943, EC 6.2.1.12). Catalysed by 4-coumarate--CoA ligase: pdgy, 134830832, 134831258, 134832449, 134832652, 134832653, 134832657, 134833496, 134833912, 134834392, 134835916, 134835917.
- Ferulate <=> Feruloyl-CoA. ATP + Ferulate + CoA <=> AMP + Diphosphate + Feruloyl-CoA (R02194, EC 6.2.1.12). Catalysed by 4-coumarate--CoA ligase: pdgy, 134830832, 134831258, 134832449, 134832652, 134832653, 134832657, 134833496, 134833912, 134834392, 134835916, 134835917.
- Sinapate <=> Sinapoyl-CoA. ATP + Sinapate + CoA <=> AMP + Diphosphate + Sinapoyl-CoA (R02221, EC 6.2.1.12). Catalysed by 4-coumarate--CoA ligase: pdgy, 134830832, 134831258, 134832449, 134832652, 134832653, 134832657, 134833496, 134833912, 134834392, 134835916, 134835917.
- 5-Hydroxyferulic acid <=> 5-Hydroxyferuloyl-CoA. 5-Hydroxyferulic acid + CoA + ATP <=> 5-Hydroxyferuloyl-CoA + AMP + Diphosphate (R06583, EC 6.2.1.12). Catalysed by 4-coumarate--CoA ligase: pdgy, 134830832, 134831258, 134832449, 134832652, 134832653, 134832657, 134833496, 134833912, 134834392, 134835916, 134835917.
- 4-Coumaryl alcohol <=> p-Hydroxyphenyl lignin (R04007, EC 1.11.1.7). Catalysed by peroxidase: 134836100; peroxiredoxin 6: Prx6a (134830804).
- Coniferyl alcohol <=> Guaiacyl lignin (R02596, EC 1.11.1.7). Catalysed by peroxidase: 134836100; peroxiredoxin 6: Prx6a.
- Sinapyl alcohol <=> Syringyl lignin (R03919, EC 1.11.1.7). Catalysed by peroxidase: 134836100; peroxiredoxin 6: Prx6a.
- 2,3-Bisphospho-D-glycerate <=> 2-Phospho-D-glycerate. 2,3-Bisphospho-D-glycerate + H2O <=> 2-Phospho-D-glycerate + Orthophosphate (R09532, EC 3.1.3.80). Catalysed by multiple inositol-polyphosphate phosphatase / 2,3-bisphosphoglycerate 3-phosphatase: 134829706.
- D-Ribulose 5-phosphate <=> D-Ribulose. ATP + D-Ribulose <=> ADP + D-Ribulose 5-phosphate (R01526, EC 2.7.1.47). Catalysed by D-ribulokinase: 134831408.
- GMP <=> GDP. GDP + H2O <=> GMP + Orthophosphate (R00328, EC 3.6.1.6). Catalysed by ectonucleoside triphosphate diphosphohydrolase 5/6: NTPase (134831456); soluble calcium-activated nucleotidase 1: 134827067.
- Guanosine 3'-diphosphate 5'-triphosphate <=> Guanosine 3',5'-bis(diphosphate). Guanosine 3'-diphosphate 5'-triphosphate + H2O <=> Guanosine 3',5'-bis(diphosphate) + Orthophosphate (R03409, EC 3.6.1.11). Catalysed by exopolyphosphatase: pn (134831156).
- Guanosine 3',5'-bis(diphosphate) <=> GDP. Guanosine 3',5'-bis(diphosphate) + H2O <=> GDP + Diphosphate (R00336, EC 3.1.7.2). Catalysed by guanosine-3',5'-bis(diphosphate) 3'-pyrophosphohydrolase: Mesh1 (134835584).
- GDP <=> GTP. GTP + Pyruvate <=> GDP + Phosphoenolpyruvate (R00430, EC 2.7.1.40). Catalysed by pyruvate kinase: 134835582.
- GTP <=> 3',5'-Cyclic GMP. GTP <=> 3',5'-Cyclic GMP + Diphosphate (R00434, EC 4.6.1.1, 4.6.1.2). Catalysed by adenylate cyclase: ACXD (134831219); guanylate cyclase, other: 134828428, 134828963, 134829017, 134829090, 134836937, 134837755; adenylate cyclase 1: rut (134833526); adenylate cyclase 2: Adcy2 (134827754); adenylate cyclase 3: Ac3 (134828718); adenylate cyclase 8: Adcy8 (134836737); adenylate cyclase 9: Ac13E (134833292); adenylate cyclase 10: 134835200; guanylate cyclase soluble subunit alpha: Gycalpha99B (134834139); guanylate cyclase soluble subunit beta: Gycbeta100B (134834057); guanylate cyclase 2F: 134837507; atrial natriuretic peptide receptor 1: 134828966, 134836900.
- 3',5'-Cyclic GMP <=> GMP. 3',5'-Cyclic GMP + H2O <=> GMP (R01234, EC 3.1.4.17, 3.1.4.35). Catalysed by dual 3',5'-cyclic-AMP and -GMP phosphodiesterase 11: Pde11 (134832859); calcium/calmodulin-dependent 3',5'-cyclic nucleotide phosphodiesterase: 134828487; retinal rod rhodopsin-sensitive cGMP 3',5'-cyclic phosphodiesterase subunit delta: PrBP (134838105); cGMP-specific 3',5'-cyclic phosphodiesterase, invertebrate: 134835983; cGMP-dependent 3',5'-cyclic phosphodiesterase: 134832248; cAMP and cAMP-inhibited cGMP 3',5'-cyclic phosphodiesterase 10: 134830547.
- Xanthosine 5'-phosphate <=> Xanthosine. Xanthosine 5'-phosphate + H2O <=> Xanthosine + Orthophosphate (R02719, EC 3.1.3.5). Catalysed by 5'-nucleotidase: Nt5b; 5'-nucleotidase: 134835076.
- Xanthosine <=> Xanthine. Xanthosine + Orthophosphate <=> Xanthine + alpha-D-Ribose 1-phosphate (R02297, EC 2.4.2.1). Catalysed by purine-nucleoside phosphorylase: 134834293.
- 1,7-Dimethylxanthine <=> 1,7-Dimethyluric acid. 1,7-Dimethylxanthine + Oxygen + H2O <=> 1,7-Dimethyluric acid + Hydrogen peroxide (R07977, EC 1.17.3.2). Catalysed by xanthine dehydrogenase/oxidase: ry, 134828729, 134830217, 134837825.
- dGTP <=> dGMP. dGTP + H2O <=> dGMP + Diphosphate (R01855, EC 3.6.1.-). Catalysed by XTP/dITP diphosphohydrolase: 134829532.
- Deoxyguanosine <=> dGMP. ATP + Deoxyguanosine <=> ADP + dGMP (R01967, EC 2.7.1.145). Catalysed by deoxynucleoside kinase: 134834111.
- Deoxyguanosine <=> dGMP. dGMP + H2O <=> Deoxyguanosine + Orthophosphate (R01968, EC 3.1.3.5, 3.1.3.89). Catalysed by 5'-nucleotidase: Nt5b; 5'-deoxynucleotidase: 134830689; 5'-nucleotidase: 134835076.
- Deoxyguanosine <=> Guanine. Deoxyguanosine + Orthophosphate <=> Guanine + 2-Deoxy-D-ribose 1-phosphate (R01969, EC 2.4.2.1). Catalysed by purine-nucleoside phosphorylase: 134834293.
- Dihydrofolate <=> Folate. Dihydrofolate + NAD+ <=> Folate + NADH + H+ (R02235, EC 1.5.1.3). Catalysed by dihydrofolate reductase: Dhfr.
- Folate <=> Tetrahydrofolate. Tetrahydrofolate + 2 NAD+ <=> Folate + 2 NADH + 2 H+ (R00937, EC 1.5.1.3). Catalysed by dihydrofolate reductase: Dhfr.
- Tetrahydrofolate <=> 10-Formyltetrahydrofolate. 10-Formyltetrahydrofolate + NADP+ + H2O <=> Tetrahydrofolate + CO2 + NADPH + H+ (R00941, EC 1.5.1.6). Catalysed by formyltetrahydrofolate dehydrogenase: 134836958.
- Folinic acid <=> 5,10-Methenyltetrahydrofolate. ATP + Folinic acid + H+ <=> ADP + Orthophosphate + 5,10-Methenyltetrahydrofolate (R02301, EC 6.3.3.2). Catalysed by 5-formyltetrahydrofolate cyclo-ligase: Mthfs (134831508).
- Tetrahydrofolate <=> 10-Formyltetrahydrofolate. L-Methionyl-tRNA + 10-Formyltetrahydrofolate <=> Tetrahydrofolate + N-Formylmethionyl-tRNA (R03940, EC 2.1.2.9). Catalysed by methionyl-tRNA formyltransferase: 134834137.
- Tetrahydrofolate <=> 5,10-Methenyltetrahydrofolate. 5'-Phosphoribosylglycinamide + 5,10-Methenyltetrahydrofolate + H2O <=> 5'-Phosphoribosyl-N-formylglycinamide + Tetrahydrofolate (R04326, EC 2.1.2.2). Catalysed by phosphoribosylamine--glycine ligase / phosphoribosylglycinamide formyltransferase / phosphoribosylformylglycinamidine cyclo-ligase: Gart.
- Folate <=> Tetrahydrofolate. Tetrahydrofolate + 2 NADP+ <=> Folate + 2 NADPH + 2 H+ (R00940, EC 1.5.1.3). Catalysed by dihydrofolate reductase: Dhfr.
- Dihydrofolate <=> Folate. Dihydrofolate + NADP+ <=> Folate + NADPH + H+ (R02236, EC 1.5.1.3). Catalysed by dihydrofolate reductase: Dhfr.
- Methanethiol <=> Hydrogen sulfide. Methanethiol + Oxygen + H2O <=> Hydrogen sulfide + Formaldehyde + Hydrogen peroxide (R01851, EC 1.8.3.4). Catalysed by methanethiol oxidase: 134831664.
- AMP <=> Adenosine. ATP + Adenosine <=> ADP + AMP (R00185, EC 2.7.1.20). Catalysed by adenosine kinase: Adk2 (134827840), Adk3 (134831804).
- Adenosine <=> Adenine. Adenosine + Orthophosphate <=> Adenine + alpha-D-Ribose 1-phosphate (R01561, EC 2.4.2.1). Catalysed by purine-nucleoside phosphorylase: 134834293.
- AMP <=> Adenine. AMP + Diphosphate <=> Adenine + 5-Phospho-alpha-D-ribose 1-diphosphate (R00190, EC 2.4.2.7). Catalysed by adenine phosphoribosyltransferase: Aprt (134830778).
- P1,P4-Bis(5'-adenosyl)tetraphosphate <=> ATP. P1,P4-Bis(5'-adenosyl)tetraphosphate + H2O <=> ATP + AMP (R00184, EC 3.6.1.17). Catalysed by bis(5'-nucleosidyl)-tetraphosphatase: Apf (134830808).
- ATP <=> 3',5'-Cyclic AMP. ATP <=> 3',5'-Cyclic AMP + Diphosphate (R00089, EC 4.6.1.1). Catalysed by adenylate cyclase: ACXD; adenylate cyclase 1: rut; adenylate cyclase 2: Adcy2; adenylate cyclase 3: Ac3; adenylate cyclase 8: Adcy8; adenylate cyclase 9: Ac13E; adenylate cyclase 10: 134835200.
- 3',5'-Cyclic AMP <=> AMP. 3',5'-Cyclic AMP + H2O <=> AMP (R00191, EC 3.1.4.17, 3.1.4.53). Catalysed by cAMP-specific phosphodiesterase 4: 134831830, dnc (134833226); dual 3',5'-cyclic-AMP and -GMP phosphodiesterase 11: Pde11; calcium/calmodulin-dependent 3',5'-cyclic nucleotide phosphodiesterase: 134828487; cGMP-dependent 3',5'-cyclic phosphodiesterase: 134832248; high affinity cAMP-specific and IBMX-insensitive 3',5'-cyclic phosphodiesterase 8: Pde8 (134828377); cAMP and cAMP-inhibited cGMP 3',5'-cyclic phosphodiesterase 10: 134830547.
- dATP <=> dADP. dATP + Pyruvate <=> dADP + Phosphoenolpyruvate (R01138, EC 2.7.1.40). Catalysed by pyruvate kinase: 134835582.
- dADP <=> dAMP. ATP + dAMP <=> ADP + dADP (R01547, EC 2.7.4.3). Catalysed by adenylate kinase: Ak1, Ak2; adenylate kinase: 134831329, Ak6.
- dAMP <=> Deoxyadenosine. dAMP + H2O <=> Deoxyadenosine + Orthophosphate (R02088, EC 3.1.3.5, 3.1.3.89). Catalysed by 5'-nucleotidase: Nt5b; 5'-deoxynucleotidase: 134830689; 5'-nucleotidase: 134835076.
- Deoxyadenosine <=> Deoxyinosine. Deoxyadenosine + H2O <=> Deoxyinosine + Ammonia (R02556, EC 3.5.4.4). Catalysed by adenosine deaminase CECR1: 134828220, 134828934, 134830780, 134832196, 134838063.
- Deoxyadenosine <=> Adenine. Deoxyadenosine + Orthophosphate <=> Adenine + 2-Deoxy-D-ribose 1-phosphate (R02557, EC 2.4.2.1). Catalysed by purine-nucleoside phosphorylase: 134834293.
- dAMP <=> Deoxyadenosine. ATP + Deoxyadenosine <=> ADP + dAMP (R02089, EC 2.7.1.145). Catalysed by deoxynucleoside kinase: 134834111.
- Sulfite <=> Sulfate. Sulfite + Oxygen + H2O <=> Sulfate + Hydrogen peroxide (R00533, EC 1.8.3.1). Catalysed by sulfite oxidase: shop (134827760).
- Hydrogen sulfide <=> S-Sulfanylglutathione. Hydrogen sulfide + Glutathione + Quinone <=> S-Sulfanylglutathione + Hydroquinone (R11929, EC 1.8.5.8). Catalysed by eukaryotic sulfide quinone oxidoreductase: Sqor (134828011).
- S-Sulfanylglutathione <=> Sulfite. S-Sulfanylglutathione + Oxygen + H2O <=> Glutathione + Sulfite (R08678, EC 1.13.11.18). Catalysed by sulfur dioxygenase: 134830559, 134834258.
- Cob(I)yrinate a,c diamide <=> Adenosyl cobyrinate a,c diamide. Cob(I)yrinate a,c diamide + ATP <=> Adenosyl cobyrinate a,c diamide + Triphosphate (R05220, EC 2.5.1.17). Catalysed by cob(I)alamin adenosyltransferase: 134834591.
- 1-(5'-Phosphoribosyl)-5-amino-4-imidazolecarboxamide <=> 5-Amino-4-imidazolecarboxyamide. 1-(5'-Phosphoribosyl)-5-amino-4-imidazolecarboxamide + Diphosphate <=> 5-Amino-4-imidazolecarboxyamide + 5-Phospho-alpha-D-ribose 1-diphosphate (R04378, EC 2.4.2.7). Catalysed by adenine phosphoribosyltransferase: Aprt.
- Hypoxanthine <=> Deoxyinosine. Deoxyinosine + Orthophosphate <=> Hypoxanthine + 2-Deoxy-D-ribose 1-phosphate (R02748, EC 2.4.2.1). Catalysed by purine-nucleoside phosphorylase: 134834293.
- Dimethylallyl diphosphate <=> tRNA containing 6-isopentenyladenosine. Dimethylallyl diphosphate + tRNA adenine <=> Diphosphate + tRNA containing 6-isopentenyladenosine (R01122, EC 2.5.1.75). Catalysed by tRNA dimethylallyltransferase: 134833451.
- 3-Methyl-2-oxobutanoic acid <=> [Dihydrolipoyllysine-residue (2-methylpropanoyl)transferase] S-(2-methylpropanoyl)dihydrolipoyllysine. 3-Methyl-2-oxobutanoic acid + Enzyme N6-(lipoyl)lysine <=> [Dihydrolipoyllysine-residue (2-methylpropanoyl)transferase] S-(2-methylpropanoyl)dihydrolipoyllysine + CO2 (R01701, EC 1.2.4.4). Catalysed by 2-oxoisovalerate dehydrogenase E1 component subunit alpha: BckdhA; 2-oxoisovalerate dehydrogenase E1 component subunit beta: BckdhB.
- 2-Oxobutanoate <=> 2-(alpha-Hydroxypropyl)thiamine diphosphate. 2-Oxobutanoate + Thiamin diphosphate <=> 2-(alpha-Hydroxypropyl)thiamine diphosphate + CO2 (R10996, EC 1.2.4.4). Catalysed by 2-oxoisovalerate dehydrogenase E1 component subunit alpha: BckdhA; 2-oxoisovalerate dehydrogenase E1 component subunit beta: BckdhB.
- 2-(alpha-Hydroxypropyl)thiamine diphosphate <=> Enzyme N6-(S-propyldihydrolipoyl)lysine. 2-(alpha-Hydroxypropyl)thiamine diphosphate + Enzyme N6-(lipoyl)lysine <=> Enzyme N6-(S-propyldihydrolipoyl)lysine + Thiamin diphosphate (R10997, EC 1.2.4.4). Catalysed by 2-oxoisovalerate dehydrogenase E1 component subunit alpha: BckdhA; 2-oxoisovalerate dehydrogenase E1 component subunit beta: BckdhB.
- (S)-3-Methyl-2-oxopentanoic acid <=> [Dihydrolipoyllysine-residue (2-methylpropanoyl)transferase] S-(2-methylbutanoyl)dihydrolipoyllysine. (S)-3-Methyl-2-oxopentanoic acid + Enzyme N6-(lipoyl)lysine <=> [Dihydrolipoyllysine-residue (2-methylpropanoyl)transferase] S-(2-methylbutanoyl)dihydrolipoyllysine + CO2 (R04225, EC 1.2.4.4). Catalysed by 2-oxoisovalerate dehydrogenase E1 component subunit alpha: BckdhA; 2-oxoisovalerate dehydrogenase E1 component subunit beta: BckdhB.
- (S)-2-Methylbutanoyl-CoA <=> [Dihydrolipoyllysine-residue (2-methylpropanoyl)transferase] S-(2-methylbutanoyl)dihydrolipoyllysine. (S)-2-Methylbutanoyl-CoA + Enzyme N6-(dihydrolipoyl)lysine <=> CoA + [Dihydrolipoyllysine-residue (2-methylpropanoyl)transferase] S-(2-methylbutanoyl)dihydrolipoyllysine (R03174, EC 2.3.1.168). Catalysed by 2-oxoisovalerate dehydrogenase E2 component (dihydrolipoyl transacylase): Dbct.
- D-Fructose <=> D-Fructose 6-phosphate. ATP + D-Fructose <=> ADP + D-Fructose 6-phosphate (R00760, EC 2.7.1.1). Catalysed by hexokinase: 134828177, 134833458, Hex-A.
- D-Fructose <=> D-Fructose 1-phosphate. ATP + D-Fructose <=> ADP + D-Fructose 1-phosphate (R00866, EC 2.7.1.3). Catalysed by ketohexokinase: 134834782.
- D-Fructose 1-phosphate <=> Glycerone phosphate. D-Fructose 1-phosphate <=> Glycerone phosphate + D-Glyceraldehyde (R02568, EC 4.1.2.13). Catalysed by fructose-bisphosphate aldolase, class I: 134827279.
- alpha-D-Glucose <=> beta-D-Glucose (R01602, EC 5.1.3.3). Catalysed by aldose 1-epimerase: 134829124, 134832351, 134834822.
- beta-D-Glucose <=> beta-D-Glucose 6-phosphate. ATP + beta-D-Glucose <=> ADP + beta-D-Glucose 6-phosphate (R01600, EC 2.7.1.1). Catalysed by hexokinase: 134828177, 134833458, Hex-A.
- beta-D-Glucose <=> beta-D-Glucose 6-phosphate. beta-D-Glucose + ADP <=> beta-D-Glucose 6-phosphate + AMP (R09086, EC 2.7.1.147). Catalysed by ADP-dependent glucokinase: 134836296, 134836300, 134836397.
- CMP <=> Cytidine. CMP + H2O <=> Cytidine + Orthophosphate (R00511, EC 3.1.3.5, 3.1.3.91). Catalysed by 5'-nucleotidase: Nt5b; 5'-nucleotidase: 134835076; 7-methylguanosine nucleotidase: cN-IIIB (134827538).
- Cytidine <=> Uridine. Cytidine + H2O <=> Uridine + Ammonia (R01878, EC 3.5.4.5). Catalysed by cytidine deaminase: 134832046.
- Malonate <=> Malonyl-CoA. ATP + Malonate + CoA <=> AMP + Diphosphate + Malonyl-CoA (R12300, EC 6.2.1.76, 6.2.1.-). Catalysed by malonyl-CoA/methylmalonyl-CoA synthetase: Acsf3.
- Uracil <=> Pseudouridine 5'-phosphate. Uracil + D-Ribose 5-phosphate <=> Pseudouridine 5'-phosphate + H2O (R01055, EC 4.2.1.70). Catalysed by pseudouridylate synthase / pseudouridine kinase: 134836602.
- CMP <=> Cytidine. ATP + Cytidine <=> ADP + CMP (R00513, EC 2.7.1.48). Catalysed by uridine kinase: l(2)k01209 (134830449).
- CMP <=> Cytidine. UTP + Cytidine <=> UDP + CMP (R00516). Catalysed by uridine kinase: l(2)k01209.
- CMP <=> Cytidine. GTP + Cytidine <=> GDP + CMP (R00517, EC 2.7.1.48). Catalysed by uridine kinase: l(2)k01209.
- CMP <=> Cytidine. dATP + Cytidine <=> dADP + CMP (R01548). Catalysed by uridine kinase: l(2)k01209.
- CMP <=> Cytidine. dGTP + Cytidine <=> dGDP + CMP (R02091). Catalysed by uridine kinase: l(2)k01209.
- CMP <=> Cytidine. dCTP + Cytidine <=> dCDP + CMP (R02371). Catalysed by uridine kinase: l(2)k01209.
- CMP <=> Cytidine. dUTP + Cytidine <=> dUDP + CMP (R02372). Catalysed by uridine kinase: l(2)k01209.
- CDP <=> CMP. ATP + CMP <=> ADP + CDP (R00512, EC 2.7.4.14). Catalysed by UMP-CMP kinase: Dak1.
- dUDP <=> dUMP. ATP + dUMP <=> ADP + dUDP (R02098, EC 2.7.4.9). Catalysed by dTMP kinase: 134830003.
- dUMP <=> dCMP. dCMP + H2O <=> dUMP + Ammonia (R01663, EC 3.5.4.12). Catalysed by dCMP deaminase: 134834145.
- D-Proline <=> 1-Pyrroline-2-carboxylate. D-Proline + Oxygen <=> 1-Pyrroline-2-carboxylate + Hydrogen peroxide (R02894, EC 1.4.3.3). Catalysed by D-amino-acid oxidase: Daao2.
- L-Serine <=> L-Cysteine. L-Serine + Hydrogen sulfide <=> L-Cysteine + H2O (R00891, EC 4.2.1.22). Catalysed by cystathionine beta-synthase: 134834469.
- L-Serine <=> 5,10-Methylenetetrahydromethanopterin. L-Serine + 5,6,7,8-Tetrahydromethanopterin <=> 5,10-Methylenetetrahydromethanopterin + Glycine + H2O (R09099, EC 2.1.2.1). Catalysed by glycine hydroxymethyltransferase: Shmt.
- UDP-N-acetyl-alpha-D-glucosamine <=> Chitin. UDP-N-acetyl-alpha-D-glucosamine + Chitin <=> UDP + Chitin (R02335, EC 2.4.1.16). Catalysed by chitin synthase: kkv (134831516), 134837332.
- Chitin <=> N-Acetyl-D-glucosamine. Chitin + H2O <=> N-Acetyl-D-glucosamine + Chitin (R01206, EC 3.2.1.14). Catalysed by chitinase: 134828582, 134828710, Cht7 (134829213), Cht2 (134831013), 134831715, 134831814, Cht11 (134835008), 134835439.
- Chitin <=> Chitobiose. Chitin + H2O <=> Chitobiose + Chitin (R02334, EC 3.2.1.14). Catalysed by chitinase: 134828582, 134828710, Cht7, Cht2, 134831715, 134831814, Cht11, 134835439.
- Chitobiose <=> N-Acetyl-D-glucosamine. Chitobiose + H2O <=> 2 N-Acetyl-D-glucosamine (R00022, EC 3.2.1.52). Catalysed by hexosaminidase: 134830543, Hexo1, 134833809, 134837787.
- Uroporphyrinogen I <=> Coproporphyrinogen I. Uroporphyrinogen I <=> Coproporphyrinogen I + 4 CO2 (R04972, EC 4.1.1.37). Catalysed by uroporphyrinogen decarboxylase: Urod.
- Heme <=> Biliverdin. Heme + 3 [Reduced NADPH---hemoprotein reductase] + 3 Oxygen <=> Biliverdin + CO + Fe2+ + 3 [Oxidized NADPH---hemoprotein reductase] + 3 H2O (R00311, EC 1.14.14.18). Catalysed by heme oxygenase 2: Ho (134836367).
- Heme <=> Cytochrome c. Cytochrome c <=> Apocytochrome c + Heme (R02480, EC 4.4.1.17). Catalysed by cytochrome c heme-lyase: Cchl (134833099).
- Heme <=> Heme O. Heme + H2O + trans,trans-Farnesyl diphosphate <=> Heme O + Diphosphate (R07411, EC 2.5.1.141). Catalysed by heme o synthase: Cox10 (134829354).
- Heme O <=> Heme A. Heme O + H2O + 2 Acceptor <=> Heme A + 2 Reduced acceptor (R07412, EC 1.17.99.9). Catalysed by heme a synthase: 134833454.
- L-Proline <=> Hydroxyproline. L-Proline + 2-Oxoglutarate + Oxygen <=> Hydroxyproline + Succinate + CO2 (R01252, EC 1.14.11.2). Catalysed by prolyl 4-hydroxylase: 134828777, 134833196.
- Hydroxyproline <=> L-1-Pyrroline-3-hydroxy-5-carboxylate. Hydroxyproline + NAD+ <=> L-1-Pyrroline-3-hydroxy-5-carboxylate + NADH + H+ (R03291, EC 1.5.1.2). Catalysed by pyrroline-5-carboxylate reductase: P5cr, P5cr-2.
- Hydroxyproline <=> L-1-Pyrroline-3-hydroxy-5-carboxylate. Hydroxyproline + NADP+ <=> L-1-Pyrroline-3-hydroxy-5-carboxylate + NADPH + H+ (R03293, EC 1.5.1.2). Catalysed by pyrroline-5-carboxylate reductase: P5cr, P5cr-2.
- alpha-D-Ribose 1-phosphate <=> D-Ribose 5-phosphate (R01057, EC 5.4.2.2). Catalysed by phosphoglucomutase: Pgm1.
- UMP <=> Uridine. UMP + H2O <=> Uridine + Orthophosphate (R00963, EC 3.1.3.5). Catalysed by 5'-nucleotidase: Nt5b; 5'-nucleotidase: 134835076.
- UMP <=> Uridine. UTP + Uridine <=> UDP + UMP (R00967). Catalysed by uridine kinase: l(2)k01209.
- UMP <=> Uridine. GTP + Uridine <=> GDP + UMP (R00968, EC 2.7.1.48). Catalysed by uridine kinase: l(2)k01209.
- UMP <=> Uridine. ITP + Uridine <=> IDP + UMP (R00970). Catalysed by uridine kinase: l(2)k01209.
- UMP <=> Uridine. dGTP + Uridine <=> dGDP + UMP (R01880). Catalysed by uridine kinase: l(2)k01209.
- UMP <=> Uridine. dTTP + Uridine <=> dTDP + UMP (R02097). Catalysed by uridine kinase: l(2)k01209.
- UMP <=> Uridine. dCTP + Uridine <=> dCDP + UMP (R02327). Catalysed by uridine kinase: l(2)k01209.
- UMP <=> Uridine. dUTP + Uridine <=> dUDP + UMP (R02332). Catalysed by uridine kinase: l(2)k01209.
- Riboflavin <=> FMN. FMN + H2O <=> Riboflavin + Orthophosphate (R00548, EC 3.1.3.2). Catalysed by low molecular weight phosphotyrosine protein phosphatase: 134837290, 134838038; lysosomal acid phosphatase: Acph-1 (134834092), 134835392.
- Thiamin diphosphate <=> Thiamin triphosphate. Thiamin diphosphate + ADP <=> Thiamin triphosphate + AMP (R11319, EC 2.7.4.3). Catalysed by adenylate kinase: Ak1, Ak2.
- 1-Phosphatidyl-D-myo-inositol <=> Inositol 1-phosphate. 1-Phosphatidyl-D-myo-inositol + H2O <=> Inositol 1-phosphate + 1,2-Diacyl-sn-glycerol (R03332, EC 3.1.4.11). Catalysed by phosphatidylinositol phospholipase C, gamma-1: sl; phosphatidylinositol phospholipase C, beta: Plc21C, norpA; phosphatidylinositol phospholipase C, epsilon: 134836750.
